# Microbial metabolism in diverse environments - Methyloraptor flagellatus
KEGG pathway mflg01120
Organism: Methyloraptor flagellatus (Prokaryotes > Bacteria > Alphaproteobacteria > Methyloraptor)
Derived from the reference map by orthology, which does not show that the pathway is active here.
Only part of this genome's gene assignments is listed here.
Class: Pathway map

[Pentose phosphate pathway, non-oxidative phase, fructose-6P => ribose-5P (module M00007, complete in this genome)]
1. D-Fructose 6-phosphate + D-Glyceraldehyde 3-phosphate <=> D-Erythrose 4-phosphate + D-Xylulose 5-phosphate. Reaction R01067.
2. D-Erythrose 4-phosphate + D-Fructose 6-phosphate <=> Sedoheptulose 7-phosphate + D-Glyceraldehyde 3-phosphate. Sedoheptulose 7-phosphate + D-Glyceraldehyde 3-phosphate <=> D-Erythrose 4-phosphate + D-Fructose 6-phosphate (R08575, EC 2.2.1.2). Catalysed by transaldolase: tal (ABS361_11915).
3. Sedoheptulose 7-phosphate + D-Glyceraldehyde 3-phosphate <=> D-Ribose 5-phosphate + D-Xylulose 5-phosphate. Reaction R01641.
4. D-Xylulose 5-phosphate <=> D-Ribulose 5-phosphate. D-Ribulose 5-phosphate <=> D-Xylulose 5-phosphate (R01529, EC 5.1.3.1). Catalysed by ribulose-phosphate 3-epimerase: rpe (ABS361_11725).
5. D-Ribulose 5-phosphate <=> D-Ribose 5-phosphate. D-Ribose 5-phosphate <=> D-Ribulose 5-phosphate (R01056, EC 5.3.1.6). Catalysed by ribose 5-phosphate isomerase A: rpiA (ABS361_11705).

[Assimilatory sulfate reduction, sulfate => H2S (module M00176, complete in this genome)]
1. Sulfate <=> Adenylyl sulfate. ATP + Sulfate <=> Diphosphate + Adenylyl sulfate (R00529, EC 2.7.7.4). Catalysed by bifunctional enzyme CysN/CysC: cysN (ABS361_21080); sulfate adenylyltransferase subunit 2: cysD (ABS361_21075).
2. Adenylyl sulfate <=> 3'-Phosphoadenylyl sulfate. ATP + Adenylyl sulfate <=> ADP + 3'-Phosphoadenylyl sulfate (R00509, EC 2.7.1.25). Catalysed by bifunctional enzyme CysN/CysC: cysN.
3. 3'-Phosphoadenylyl sulfate <=> Sulfite. Reaction R02021.
4. Sulfite <=> Hydrogen sulfide. Reaction R00858 or R00859.

[Reductive citrate cycle (Arnon-Buchanan cycle) (module M00173, partly present)]
1. Acetyl-CoA <=> Pyruvate. Reaction R01196 or R10866.
2. Pyruvate <=> Phosphoenolpyruvate. ATP + Pyruvate + Orthophosphate <=> AMP + Phosphoenolpyruvate + Diphosphate (R00206, EC 2.7.9.1). Catalysed by pyruvate, orthophosphate dikinase: ABS361_21500.
3. Phosphoenolpyruvate <=> Oxaloacetate. Reaction R00345.
Alternative to steps 2-3: Pyruvate <=> Oxaloacetate. ATP + Pyruvate + HCO3- <=> ADP + Orthophosphate + Oxaloacetate (R00344, EC 6.4.1.1). Catalysed by pyruvate carboxylase: pyc (ABS361_12985).
4. Oxaloacetate <=> (S)-Malate. (S)-Malate + NAD+ <=> Oxaloacetate + NADH + H+ (R00342, EC 1.1.1.37). Catalysed by malate dehydrogenase: mdh (ABS361_20235).
5. (S)-Malate <=> Fumarate. (S)-Malate <=> Fumarate + H2O (R01082, EC 4.2.1.2). Catalysed by fumarate hydratase, class I: ABS361_11765; fumarate hydratase, class II: fumC (ABS361_16600).
6. Fumarate <=> Succinate. Quinone + Succinate <=> Hydroquinone + Fumarate (R02164, EC 1.3.5.1). Catalysed by succinate dehydrogenase flavoprotein subunit: sdhA (ABS361_19395); succinate dehydrogenase cytochrome b subunit: sdhC (ABS361_19405); succinate dehydrogenase membrane anchor subunit: sdhD (ABS361_19400).
7. Succinate <=> Succinyl-CoA. ATP + Succinate + CoA <=> ADP + Orthophosphate + Succinyl-CoA (R00405, EC 6.2.1.5). Catalysed by succinyl-CoA synthetase alpha subunit: sucD (ABS361_20245); succinyl-CoA synthetase beta subunit: sucC (ABS361_20240).
8. Succinyl-CoA <=> 2-Oxoglutarate. Reaction R01197.
9. 2-Oxoglutarate <=> Isocitrate. Isocitrate + NADP+ <=> 2-Oxoglutarate + CO2 + NADPH + H+ (R00267, EC 1.1.1.42). Catalysed by isocitrate dehydrogenase: ABS361_03760.
10. Isocitrate <=> cis-Aconitate. Isocitrate <=> cis-Aconitate + H2O (R01900, EC 4.2.1.3). Catalysed by aconitate hydratase A / 2-methylisocitrate dehydratase: acnA (ABS361_18970).
11. cis-Aconitate <=> Citrate. Citrate <=> cis-Aconitate + H2O (R01325, EC 4.2.1.3). Catalysed by aconitate hydratase A / 2-methylisocitrate dehydratase: acnA.
12. Citrate <=> (3S)-Citryl-CoA. Reaction R01322.
13. (3S)-Citryl-CoA <=> Oxaloacetate + Acetyl-CoA. Reaction R00354.

[Reductive pentose phosphate cycle (Calvin cycle) (module M00165, partly present)]
1. CO2 + D-Ribulose 1,5-bisphosphate <=> 3-Phospho-D-glycerate. Reaction R00024.
2. 3-Phospho-D-glycerate <=> 3-Phospho-D-glyceroyl phosphate. Reaction R01512.
3. 3-Phospho-D-glyceroyl phosphate <=> D-Glyceraldehyde 3-phosphate. D-Glyceraldehyde 3-phosphate + Orthophosphate + NAD+ <=> 3-Phospho-D-glyceroyl phosphate + NADH + H+ (R01061, EC 1.2.1.12). Catalysed by glyceraldehyde 3-phosphate dehydrogenase (phosphorylating): gap (ABS361_00455).
4. D-Glyceraldehyde 3-phosphate <=> Glycerone phosphate (R01015, EC 5.3.1.1). Catalysed by triosephosphate isomerase (TIM): tpiA (ABS361_08465).
5. D-Glyceraldehyde 3-phosphate + Glycerone phosphate <=> D-Fructose 1,6-bisphosphate. D-Fructose 1,6-bisphosphate <=> Glycerone phosphate + D-Glyceraldehyde 3-phosphate (R01068, EC 4.1.2.13). Catalysed by fructose-bisphosphate aldolase, class II: fba (ABS361_11735).
6. D-Fructose 1,6-bisphosphate <=> D-Fructose 6-phosphate. D-Fructose 1,6-bisphosphate + H2O <=> D-Fructose 6-phosphate + Orthophosphate (R00762, EC 3.1.3.11). Catalysed by fructose-1,6-bisphosphatase II / sedoheptulose-1,7-bisphosphatase: glpX (ABS361_08930).
7. D-Fructose 6-phosphate + D-Glyceraldehyde 3-phosphate <=> D-Erythrose 4-phosphate + D-Xylulose 5-phosphate. Reaction R01067.
8. D-Erythrose 4-phosphate + Glycerone phosphate <=> Sedoheptulose 1,7-bisphosphate. Sedoheptulose 1,7-bisphosphate <=> Glycerone phosphate + D-Erythrose 4-phosphate (R01829, EC 4.1.2.13). Catalysed by fructose-bisphosphate aldolase, class II: fba.
9. From the product of step 7: D-Erythrose 4-phosphate + D-Fructose 6-phosphate <=> Sedoheptulose 7-phosphate + D-Glyceraldehyde 3-phosphate. Reaction R08575 (tal), as in step 2 of module M00007.
10. From the product of step 8: Sedoheptulose 1,7-bisphosphate <=> Sedoheptulose 7-phosphate. Sedoheptulose 1,7-bisphosphate + H2O <=> Sedoheptulose 7-phosphate + Orthophosphate (R01845, EC 3.1.3.11, 3.1.3.37). Catalysed by fructose-1,6-bisphosphatase II / sedoheptulose-1,7-bisphosphatase: glpX.
11. Sedoheptulose 7-phosphate + D-Glyceraldehyde 3-phosphate <=> D-Ribose 5-phosphate + D-Xylulose 5-phosphate. Reaction R01641.
12. D-Ribose 5-phosphate <=> D-Ribulose 5-phosphate. Reaction R01056 (rpiA), as in step 5 of module M00007.
13. From the product of step 11: D-Xylulose 5-phosphate <=> D-Ribulose 5-phosphate. Reaction R01529 (rpe), as in step 4 of module M00007.
14. D-Ribulose 5-phosphate <=> D-Ribulose 1,5-bisphosphate. Reaction R01523.

[Pentose phosphate pathway (Pentose phosphate cycle) (module M00004, partly present)]
1. beta-D-Glucose 6-phosphate <=> D-Glucono-1,5-lactone 6-phosphate. beta-D-Glucose 6-phosphate + NADP+ <=> D-Glucono-1,5-lactone 6-phosphate + NADPH + H+ (R02736, EC 1.1.1.363, 1.1.1.49). Catalysed by glucose-6-phosphate 1-dehydrogenase: zwf (ABS361_14725). Alternatively: beta-D-Glucose 6-phosphate + NAD+ <=> D-Glucono-1,5-lactone 6-phosphate + NADH + H+ (R10907, EC 1.1.1.363). Catalysed by glucose-6-phosphate 1-dehydrogenase: zwf.
2. D-Glucono-1,5-lactone 6-phosphate <=> 6-Phospho-D-gluconate. Reaction R02035.
3. 6-Phospho-D-gluconate <=> D-Ribulose 5-phosphate. Reaction R01528 or R10221.
4. D-Ribulose 5-phosphate <=> D-Xylulose 5-phosphate. Reaction R01529 (rpe), as in step 4 of module M00007.
5. From the product of step 3: D-Ribulose 5-phosphate <=> D-Ribose 5-phosphate. Reaction R01056 (rpiA), as in step 5 of module M00007.
6. D-Ribose 5-phosphate + D-Xylulose 5-phosphate <=> Sedoheptulose 7-phosphate + D-Glyceraldehyde 3-phosphate. Reaction R01641.
7. Sedoheptulose 7-phosphate + D-Glyceraldehyde 3-phosphate <=> D-Erythrose 4-phosphate + D-Fructose 6-phosphate. Reaction R08575 (tal), as in step 2 of module M00007.
8. D-Erythrose 4-phosphate + D-Xylulose 5-phosphate <=> D-Fructose 6-phosphate + D-Glyceraldehyde 3-phosphate. Reaction R01067.
9. D-Fructose 6-phosphate <=> alpha-D-Glucose 6-phosphate. alpha-D-Glucose 6-phosphate <=> D-Fructose 6-phosphate (R13199, EC 5.3.1.9). Catalysed by glucose-6-phosphate isomerase: pgi (ABS361_03370).
10. alpha-D-Glucose 6-phosphate <=> beta-D-Glucose 6-phosphate (R02739, EC 5.3.1.9). Catalysed by glucose-6-phosphate isomerase: pgi.

[Denitrification, nitrate => nitrogen (module M00529, partly present)]
1. Nitrate <=> Nitrite. Reaction R00798.
2. Nitrite <=> Nitric oxide. Nitric oxide + H2O + Ferricytochrome c <=> Nitrite + Ferrocytochrome c + H+ (R00783, EC 1.7.2.1). Catalysed by nitrite reductase (NO-forming): nirK (ABS361_09265). Alternatively: Nitric oxide + H2O + Oxidized azurin <=> Nitrite + Reduced azurin + H+ (R00785, EC 1.7.2.1). Catalysed by nitrite reductase (NO-forming): nirK.
3. Nitric oxide <=> Nitrous oxide. 2 Nitric oxide + 2 Ferrocytochrome c + 2 H+ <=> Nitrous oxide + 2 Ferricytochrome c + H2O (R00294, EC 1.7.2.5). Catalysed by nitric oxide reductase subunit B: ABS361_00085.
4. Nitrous oxide <=> Nitrogen. Nitrogen + 2 Ferricytochrome c + H2O <=> Nitrous oxide + 2 Ferrocytochrome c + 2 H+ (R02804, EC 1.7.2.4). Catalysed by nitrous-oxide reductase: nosZ (ABS361_15095).

[Entner-Doudoroff pathway, glucose-6P => glyceraldehyde-3P + pyruvate (module M00008, partly present)]
1. beta-D-Glucose 6-phosphate <=> D-Glucono-1,5-lactone 6-phosphate. Reaction R02736 (zwf), as in step 1 of module M00004.
2. D-Glucono-1,5-lactone 6-phosphate <=> 6-Phospho-D-gluconate. Reaction R02035.
3. 6-Phospho-D-gluconate <=> 2-Dehydro-3-deoxy-6-phospho-D-gluconate. 6-Phospho-D-gluconate <=> 2-Dehydro-3-deoxy-6-phospho-D-gluconate + H2O (R02036, EC 4.2.1.12). Catalysed by phosphogluconate dehydratase: edd (ABS361_14720).
4. 2-Dehydro-3-deoxy-6-phospho-D-gluconate <=> D-Glyceraldehyde 3-phosphate + Pyruvate (R05605, EC 4.1.2.14). Catalysed by 2-dehydro-3-deoxyphosphogluconate aldolase / (4S)-4-hydroxy-2-oxoglutarate aldolase: eda (ABS361_21685).

[Further reactions]
Acetyl-CoA <=> Malonyl-CoA. ATP + Acetyl-CoA + HCO3- <=> ADP + Orthophosphate + Malonyl-CoA (R00742, EC 6.4.1.2). Catalysed by acetyl-CoA carboxylase, biotin carboxylase subunit: accC (ABS361_06000); acetyl-CoA carboxylase carboxyl transferase subunit beta: accD (ABS361_17815); acetyl-CoA carboxylase biotin carboxyl carrier protein: accB (ABS361_06005).
(S)-Methylmalonyl-CoA <=> (R)-Methylmalonyl-CoA. (R)-Methylmalonyl-CoA <=> (S)-Methylmalonyl-CoA (R02765, EC 5.1.99.1). Catalysed by methylmalonyl-CoA/ethylmalonyl-CoA epimerase: mce (ABS361_06650).
L-erythro-3-Methylmalyl-CoA <=> 2-Methylfumaryl-CoA. L-erythro-3-Methylmalyl-CoA <=> 2-Methylfumaryl-CoA + H2O (R05076, EC 4.2.1.148). Catalysed by 2-methylfumaryl-CoA hydratase: ABS361_19580.
2-Hydroxymuconate <=> gamma-Oxalocrotonate (R03966, EC 5.3.2.6). Catalysed by 4-oxalocrotonate tautomerase: ABS361_20820.
2-Hydroxy-5-methyl-cis,cis-muconate <=> 2-Oxo-5-methyl-cis-muconate (R05389, EC 5.3.2.6). Catalysed by 4-oxalocrotonate tautomerase: ABS361_20820.
Crotonoyl-CoA <=> (2S)-Ethylmalonyl-CoA. (2S)-Ethylmalonyl-CoA + NADP+ <=> Crotonoyl-CoA + CO2 + NADPH + H+ (R09291, EC 1.3.1.85). Catalysed by crotonyl-CoA carboxylase/reductase: ccrA (ABS361_20920).
(2S)-Ethylmalonyl-CoA <=> (2R)-Ethylmalonyl-CoA (R09979, EC 5.1.99.1). Catalysed by methylmalonyl-CoA/ethylmalonyl-CoA epimerase: mce.
(2R)-Ethylmalonyl-CoA <=> (2S)-Methylsuccinyl-CoA (R09292, EC 5.4.99.63). Catalysed by ethylmalonyl-CoA mutase: ABS361_20930.
Isocitrate <=> Oxalosuccinate. Isocitrate + NADP+ <=> Oxalosuccinate + NADPH + H+ (R01899, EC 1.1.1.42). Catalysed by isocitrate dehydrogenase: ABS361_03760.
Oxalosuccinate <=> 2-Oxoglutarate. Oxalosuccinate <=> 2-Oxoglutarate + CO2 (R00268, EC 1.1.1.42). Catalysed by isocitrate dehydrogenase: ABS361_03760.
2-Oxoglutarate <=> L-Glutamate. L-Glutamate + NADP+ + H2O <=> 2-Oxoglutarate + Ammonia + NADPH + H+ (R00248, EC 1.4.1.13). Catalysed by glutamate synthase (NADPH) large chain: gltB (ABS361_21970).
Glycine <=> L-Serine. 5,10-Methylenetetrahydrofolate + Glycine + H2O <=> Tetrahydrofolate + L-Serine (R00945, EC 2.1.2.1). Catalysed by glycine hydroxymethyltransferase: glyA (ABS361_10460), glyA (ABS361_11460).
2-Phospho-D-glycerate <=> Phosphoenolpyruvate. 2-Phospho-D-glycerate <=> Phosphoenolpyruvate + H2O (R00658, EC 4.2.1.11). Catalysed by enolase 1/2/3: eno (ABS361_08410).
(S)-Malate <=> L-Malyl-CoA. ATP + (S)-Malate + CoA <=> ADP + Orthophosphate + L-Malyl-CoA (R01256, EC 6.2.1.9). Catalysed by malate-CoA ligase subunit alpha: sucD (ABS361_07955).
Formylmethanofuran <=> 5-Formyl-5,6,7,8-tetrahydromethanopterin. Formylmethanofuran + 5,6,7,8-Tetrahydromethanopterin <=> Methanofuran + 5-Formyl-5,6,7,8-tetrahydromethanopterin (R03390, EC 2.3.1.101). Catalysed by formylmethanofuran--tetrahydromethanopterin N-formyltransferase: fhcD (ABS361_01770).
Formate + Tetrahydrofolate <=> 10-Formyltetrahydrofolate. Tetrahydrofolate + Formate + ATP <=> ADP + Orthophosphate + 10-Formyltetrahydrofolate (R00943, EC 6.3.4.3). Catalysed by formate--tetrahydrofolate ligase: ABS361_00755.
10-Formyltetrahydrofolate <=> 5,10-Methenyltetrahydrofolate. 5,10-Methenyltetrahydrofolate + H2O <=> 10-Formyltetrahydrofolate + H+ (R01655, EC 3.5.4.9). Catalysed by methylenetetrahydrofolate dehydrogenase (NADP+) / methenyltetrahydrofolate cyclohydrolase: folD (ABS361_19860).
5,10-Methenyltetrahydrofolate <=> 5,10-Methylenetetrahydrofolate. 5,10-Methylenetetrahydrofolate + NADP+ <=> 5,10-Methenyltetrahydrofolate + NADPH (R01220, EC 1.5.1.5). Catalysed by methylenetetrahydrofolate dehydrogenase (NADP+) / methenyltetrahydrofolate cyclohydrolase: folD.
(2R)-3-Sulfolactate <=> 3-Sulfopyruvate. (2R)-3-Sulfolactate + NAD+ <=> 3-Sulfopyruvate + NADH + H+ (R07136, EC 1.1.1.37). Catalysed by malate dehydrogenase: mdh.
4-Phospho-L-aspartate <=> L-Aspartate 4-semialdehyde. L-Aspartate 4-semialdehyde + Orthophosphate + NADP+ <=> 4-Phospho-L-aspartate + NADPH + H+ (R02291, EC 1.2.1.11). Catalysed by aspartate-semialdehyde dehydrogenase: ABS361_19945.
D-Galacturonate <=> D-Tagaturonate (R01983, EC 5.3.1.12). Catalysed by glucuronate isomerase: uxaC (ABS361_14785).
3-Oxopropanoate <=> Acetyl-CoA. 3-Oxopropanoate + CoA + NAD+ <=> Acetyl-CoA + CO2 + NADH + H+ (R00705, EC 1.2.1.18, 1.2.1.27). Catalysed by malonate-semialdehyde dehydrogenase (acetylating) / methylmalonate-semialdehyde dehydrogenase: ABS361_16295.
3-Oxopropanoate <=> Acetyl-CoA. 3-Oxopropanoate + CoA + NADP+ <=> Acetyl-CoA + CO2 + NADPH + H+ (R00706, EC 1.2.1.18). Catalysed by malonate-semialdehyde dehydrogenase (acetylating) / methylmalonate-semialdehyde dehydrogenase: ABS361_16295.
Oxaloacetate <=> Phosphoenolpyruvate. ATP + Oxaloacetate <=> ADP + Phosphoenolpyruvate + CO2 (R00341, EC 4.1.1.49). Catalysed by phosphoenolpyruvate carboxykinase (ATP): ABS361_15620.
2-Oxo-2,3-dihydrofuran-5-acetate <=> 3-Oxoadipate. 2-Oxo-2,3-dihydrofuran-5-acetate + H2O <=> 3-Oxoadipate (R02991, EC 3.1.1.24). Catalysed by 3-oxoadipate enol-lactonase: pcaD (ABS361_14880).
3-(Methylthio)propanoyl-CoA <=> 3-(Methylthio)acryloyl-CoA. 3-(Methylthio)propanoyl-CoA + Acceptor <=> 3-(Methylthio)acryloyl-CoA + Reduced acceptor (R11130, EC 1.3.99.41). Catalysed by 3-(methylsulfanyl)propanoyl-CoA dehydrogenase: ABS361_16830.
Methanol <=> Formaldehyde. Methanol + 2 Ferricytochrome cL <=> Formaldehyde + 2 Ferrocytochrome cL + 2 H+ (R01146, EC 1.1.2.7). Catalysed by methanol dehydrogenase (cytochrome c) subunit 2: ABS361_14985.
Thiosulfate <=> Sulfate. Thiosulfate + 5 H2O + 8 Ferricytochrome c <=> 2 Sulfate + 8 Ferrocytochrome c + 10 H+ (R10151). Catalysed by L-cysteine S-thiosulfotransferase: soxA (ABS361_17165); L-cysteine S-thiosulfotransferase: soxX (ABS361_17160); sulfane dehydrogenase subunit SoxC: soxC (ABS361_17185); sulfur-oxidizing protein SoxZ: soxZ (ABS361_17170); S-disulfanyl-L-cysteine oxidoreductase SoxD: ABS361_17180.
(Z)-But-2-ene-1,2,3-tricarboxylate <=> (2S,3R)-3-Hydroxybutane-1,2,3-tricarboxylate. (2S,3R)-3-Hydroxybutane-1,2,3-tricarboxylate <=> (Z)-But-2-ene-1,2,3-tricarboxylate + H2O (R04425, EC 4.2.1.99). Catalysed by aconitate hydratase A / 2-methylisocitrate dehydratase: acnA.
Acetaldehyde <=> Acetate. Acetaldehyde + NAD+ + H2O <=> Acetate + NADH + H+ (R00710, EC 1.2.1.3). Catalysed by aldehyde dehydrogenase (NAD+): ABS361_05260, ABS361_22020.
Acetaldehyde <=> Acetate. Acetaldehyde + NADP+ + H2O <=> Acetate + NADPH + H+ (R00711, EC 1.2.1.-). Catalysed by aldehyde dehydrogenase: adh (ABS361_07425).
Acetylene <=> Ethylene. Acetylene + Reduced ferredoxin + 2 H+ + ATP + H2O <=> Ethylene + Oxidized ferredoxin + ADP + Orthophosphate (R05496, EC 1.18.6.1). Catalysed by nitrogenase molybdenum-iron protein alpha chain: nifD (ABS361_11255); nitrogenase iron protein NifH: nifH (ABS361_11260).
Glycolate <=> Glyoxylate. Glycolate + Oxygen <=> Glyoxylate + Hydrogen peroxide (R00475, EC 1.1.3.15). Catalysed by glycolate dehydrogenase iron-sulfur subunit: glcF (ABS361_14000).
Glycolate <=> Glyoxylate. Glycolate + Acceptor <=> Glyoxylate + Reduced acceptor (R00476, EC 1.1.99.14). Catalysed by glycolate dehydrogenase iron-sulfur subunit: glcF.
Pyruvate <=> Phosphoenolpyruvate. ATP + Pyruvate <=> ADP + Phosphoenolpyruvate (R00200, EC 2.7.1.40). Catalysed by pyruvate kinase: pyk (ABS361_22535).
Phosphonoacetaldehyde <=> Acetaldehyde. Phosphonoacetaldehyde + H2O <=> Acetaldehyde + Orthophosphate (R00747, EC 3.11.1.1). Catalysed by phosphonoacetaldehyde hydrolase: phnX (ABS361_12825).
Pyruvate <=> Acetyl-CoA. Pyruvate + CoA + NAD+ <=> Acetyl-CoA + CO2 + NADH + H+ (R00209, EC 1.2.1.104). Catalysed by pyruvate dehydrogenase E1 component subunit alpha: pdhA (ABS361_06990); dihydrolipoyl dehydrogenase: lpdA (ABS361_07010), lpdA (ABS361_20270).
L-Glutamate <=> L-Glutamine. 2 L-Glutamate + NADP+ <=> L-Glutamine + 2-Oxoglutarate + NADPH + H+ (R00114, EC 1.4.1.13). Catalysed by glutamate synthase (NADPH) large chain: gltB.
L-Glutamate <=> 2-Oxoglutarate. L-Glutamate + NAD+ + H2O <=> 2-Oxoglutarate + Ammonia + NADH + H+ (R00243, EC 1.4.1.2). Catalysed by glutamate dehydrogenase: ABS361_19670.
2-Oxoglutarate <=> Succinyl-CoA. 2-Oxoglutarate + CoA + NAD+ <=> Succinyl-CoA + CO2 + NADH + H+ (R08549, EC 1.2.1.105). Catalysed by dihydrolipoyl dehydrogenase: lpdA; 2-oxoglutarate dehydrogenase E2 component (dihydrolipoamide succinyltransferase): odhB (ABS361_20255).
L-Glutamate <=> L-Glutamyl-tRNA(Glu). tRNA(Glu) + L-Glutamate + ATP <=> L-Glutamyl-tRNA(Glu) + Diphosphate + AMP (R05578, EC 6.1.1.17). Catalysed by glutamyl-tRNA synthetase: gltX (ABS361_08520), gltX (ABS361_11655).
5-Aminolevulinate <=> Porphobilinogen. 2 5-Aminolevulinate <=> Porphobilinogen + 2 H2O (R00036, EC 4.2.1.24). Catalysed by porphobilinogen synthase: hemB (ABS361_10470).
Porphobilinogen <=> Hydroxymethylbilane. 4 Porphobilinogen + H2O <=> Hydroxymethylbilane + 4 Ammonia (R00084, EC 2.5.1.61). Catalysed by hydroxymethylbilane synthase: hemC (ABS361_19300).
Uroporphyrinogen III <=> Precorrin 2. 2 S-Adenosyl-L-methionine + Uroporphyrinogen III <=> 2 S-Adenosyl-L-homocysteine + Precorrin 2 (R03194, EC 2.1.1.107). Catalysed by uroporphyrin-III C-methyltransferase: cobA (ABS361_19970).
3-Phospho-D-glycerate <=> 3-Phosphonooxypyruvate. 3-Phospho-D-glycerate + NAD+ <=> 3-Phosphonooxypyruvate + NADH + H+ (R01513, EC 1.1.1.95). Catalysed by D-3-phosphoglycerate dehydrogenase / 2-oxoglutarate reductase: serA (ABS361_00605).
L-Serine <=> O-Acetyl-L-serine. L-Serine + Acetyl-CoA <=> O-Acetyl-L-serine + CoA (R00586, EC 2.3.1.30). Catalysed by serine O-acetyltransferase: cysE (ABS361_04190), cysE (ABS361_09610), cysE (ABS361_11395).
L-Serine <=> 5,10-Methylenetetrahydromethanopterin. L-Serine + 5,6,7,8-Tetrahydromethanopterin <=> 5,10-Methylenetetrahydromethanopterin + Glycine + H2O (R09099, EC 2.1.2.1). Catalysed by glycine hydroxymethyltransferase: glyA.
5,10-Methylenetetrahydromethanopterin <=> 5,10-Methenyltetrahydromethanopterin. 5,10-Methylenetetrahydromethanopterin + NADP+ <=> 5,10-Methenyltetrahydromethanopterin + NADPH (R08059, EC 1.5.1.-). Catalysed by methylene-tetrahydromethanopterin dehydrogenase: ABS361_01805.
2-Phospho-D-glycerate <=> 3-Phospho-D-glycerate (R01518, EC 5.4.2.11). Catalysed by 2,3-bisphosphoglycerate-dependent phosphoglycerate mutase: ABS361_16470.
alpha-D-Glucose 6-phosphate <=> beta-D-Fructose 6-phosphate (R02740, EC 5.3.1.9). Catalysed by glucose-6-phosphate isomerase: pgi.
3,4-Dihydroxybenzoate <=> 3-Carboxy-cis,cis-muconate. 3,4-Dihydroxybenzoate + Oxygen <=> 3-Carboxy-cis,cis-muconate (R01631, EC 1.13.11.3). Catalysed by protocatechuate 3,4-dioxygenase, alpha subunit: pcaG (ABS361_14865); protocatechuate 3,4-dioxygenase, beta subunit: pcaH (ABS361_14870).
Formate <=> CO2. Formate + NAD+ <=> H+ + CO2 + NADH (R00519, EC 1.17.1.9). Catalysed by formate dehydrogenase major subunit: fdnG (ABS361_09420), fdhF (ABS361_17015).
4-Hydroxybenzoate <=> 3,4-Dihydroxybenzoate. 4-Hydroxybenzoate + Oxygen + NADPH + H+ <=> 3,4-Dihydroxybenzoate + NADP+ + H2O (R01298, EC 1.14.13.2). Catalysed by p-hydroxybenzoate 3-monooxygenase: pobA (ABS361_14860).
Formaldehyde <=> 5,10-Methylenetetrahydromethanopterin. 5,6,7,8-Tetrahydromethanopterin + Formaldehyde <=> 5,10-Methylenetetrahydromethanopterin + H2O (R08058, EC 4.2.1.147). Catalysed by 5,6,7,8-tetrahydromethanopterin hydro-lyase: fae (ABS361_01835), fae (ABS361_08875).
D-Gluconic acid <=> 2-Keto-D-gluconic acid. D-Gluconic acid + FAD <=> 2-Keto-D-gluconic acid + FADH2 (R01741, EC 1.1.99.3). Catalysed by gluconate 2-dehydrogenase alpha chain: ABS361_07405; gluconate 2-dehydrogenase gamma chain: ABS361_07410.
L-Aspartate 4-semialdehyde <=> (2S,4S)-4-Hydroxy-2,3,4,5-tetrahydrodipicolinate. L-Aspartate 4-semialdehyde + Pyruvate <=> (2S,4S)-4-Hydroxy-2,3,4,5-tetrahydrodipicolinate + H2O (R10147, EC 4.3.3.7). Catalysed by 4-hydroxy-tetrahydrodipicolinate synthase: dapA (ABS361_10630).
Xanthine <=> Urate. Xanthine + NAD+ + H2O <=> Urate + NADH + H+ (R02103, EC 1.17.1.4). Catalysed by xanthine dehydrogenase large subunit: xdhB (ABS361_14225).
(S)-Allantoin <=> Allantoate. (S)-Allantoin + H2O <=> Allantoate (R02425, EC 3.5.2.5). Catalysed by allantoinase: puuE (ABS361_11515).
Urea <=> HCO3- + Ammonia. Urea + 2 H2O <=> HCO3- + 2 Ammonia (R13420, EC 3.5.1.5). Catalysed by urease subunit alpha: ureC (ABS361_20570).
Ammonia <=> L-Glutamine. ATP + L-Glutamate + Ammonia <=> ADP + Orthophosphate + L-Glutamine (R00253, EC 6.3.1.2). Catalysed by glutamine synthetase: ABS361_01165.
3'-Phosphoadenylyl sulfate <=> Adenylyl sulfate. 3'-Phosphoadenylyl sulfate + H2O <=> Adenylyl sulfate + Orthophosphate (R00508, EC 3.1.3.7). Catalysed by 3'(2'), 5'-bisphosphate nucleotidase: cysQ (ABS361_21070).
O-Succinyl-L-homoserine + Hydrogen sulfide <=> L-Homocysteine + Succinate (R01288, EC 2.5.1.-). Catalysed by O-succinylhomoserine sulfhydrylase: ABS361_14550.
Nitrogen <=> Ammonia. 16 ATP + Nitrogen + 8 Reduced ferredoxin + 8 H+ + 16 H2O <=> 16 Orthophosphate + 16 ADP + 8 Oxidized ferredoxin + 2 Ammonia + Hydrogen (R05185, EC 1.18.6.1). Catalysed by nitrogenase molybdenum-iron protein alpha chain: nifD; nitrogenase iron protein NifH: nifH.
Thiosulfate <=> Sulfite. Thiosulfate + Cyanide ion <=> Sulfite + Thiocyanate (R01931, EC 2.8.1.1). Catalysed by thiosulfate/3-mercaptopyruvate sulfurtransferase: sseA (ABS361_07705).
D-Glucose 1-phosphate <=> UDP-glucose. UTP + D-Glucose 1-phosphate <=> Diphosphate + UDP-glucose (R00289, EC 2.7.7.9). Catalysed by UTP--glucose-1-phosphate uridylyltransferase: galU (ABS361_21935).
O-Phospho-L-serine <=> L-Serine. O-Phospho-L-serine + H2O <=> L-Serine + Orthophosphate (R00582, EC 3.1.3.3). Catalysed by phosphoserine phosphatase: serB (ABS361_03050).
Ethanol <=> Acetaldehyde. Ethanol + NAD+ <=> Acetaldehyde + NADH + H+ (R00754, EC 1.1.1.1). Catalysed by alcohol dehydrogenase, propanol-preferring: adhP (ABS361_02925).
D-Fructose 1-phosphate <=> Glycerone phosphate. D-Fructose 1-phosphate <=> Glycerone phosphate + D-Glyceraldehyde (R02568, EC 4.1.2.13). Catalysed by fructose-bisphosphate aldolase, class II: fba.
alpha-D-Glucose <=> beta-D-Glucose (R01602, EC 5.1.3.3). Catalysed by aldose 1-epimerase: ABS361_17665.
beta-D-Glucose <=> beta-D-Glucose 6-phosphate. ATP + beta-D-Glucose <=> ADP + beta-D-Glucose 6-phosphate (R01600, EC 2.7.1.2). Catalysed by glucokinase: glk (ABS361_15490).
alpha-D-Glucose <=> alpha-D-Glucose 6-phosphate. ATP + alpha-D-Glucose <=> ADP + alpha-D-Glucose 6-phosphate (R01786, EC 2.7.1.2). Catalysed by glucokinase: glk.
D-Glucose 1-phosphate <=> alpha-D-Glucose 6-phosphate (R00959, EC 5.4.2.2). Catalysed by phosphomannomutase / phosphoglucomutase: ABS361_20530.
myo-Inositol <=> 2,4,6/3,5-Pentahydroxycyclohexanone. myo-Inositol + NAD+ <=> 2,4,6/3,5-Pentahydroxycyclohexanone + NADH + H+ (R01183, EC 1.1.1.18). Catalysed by myo-inositol 2-dehydrogenase / D-chiro-inositol 1-dehydrogenase: iolG (ABS361_20955).
2,4,6/3,5-Pentahydroxycyclohexanone <=> 3D-3,5/4-Trihydroxycyclohexane-1,2-dione. 2,4,6/3,5-Pentahydroxycyclohexanone <=> 3D-3,5/4-Trihydroxycyclohexane-1,2-dione + H2O (R02782, EC 4.2.1.44). Catalysed by inosose dehydratase: iolE (ABS361_20970).
2-Deoxy-5-keto-D-gluconic acid <=> 2-Deoxy-5-keto-D-gluconic acid 6-phosphate. 2-Deoxy-5-keto-D-gluconic acid + ATP <=> 2-Deoxy-5-keto-D-gluconic acid 6-phosphate + ADP (R05661, EC 2.7.1.92). Catalysed by 5-dehydro-2-deoxygluconokinase: iolC (ABS361_20960).
D-Glucuronate <=> D-Fructuronate (R01482, EC 5.3.1.12). Catalysed by glucuronate isomerase: uxaC.
Pyridoxamine <=> Pyridoxal. Pyridoxamine + H2O + Oxygen <=> Pyridoxal + Ammonia + Hydrogen peroxide (R01710, EC 1.4.3.5). Catalysed by pyridoxamine 5'-phosphate oxidase: pdxH (ABS361_13080).
Pyridoxine <=> Pyridoxal. Pyridoxine + Oxygen <=> Pyridoxal + Hydrogen peroxide (R01711, EC 1.4.3.5). Catalysed by pyridoxamine 5'-phosphate oxidase: pdxH.
O-Phospho-L-homoserine <=> L-Threonine. O-Phospho-L-homoserine + H2O <=> L-Threonine + Orthophosphate (R01466, EC 4.2.3.1). Catalysed by threonine synthase: thrC (ABS361_13640).
L-Rhamnonate <=> 2-Dehydro-3-deoxy-L-rhamnonate. L-Rhamnonate <=> 2-Dehydro-3-deoxy-L-rhamnonate + H2O (R03774, EC 4.2.1.90). Catalysed by L-rhamnonate dehydratase: rhmD (ABS361_06405).
2-Dehydro-3-deoxy-L-rhamnonate <=> 2,4-Diketo-3-deoxy-L-fuconate. 2-Dehydro-3-deoxy-L-rhamnonate + NAD+ <=> 2,4-Diketo-3-deoxy-L-fuconate + NADH + H+ (R11339, EC 1.1.1.401). Catalysed by 2-dehydro-3-deoxy-L-rhamnonate dehydrogenase (NAD+): ABS361_06395.
N-Succinyl-LL-2,6-diaminoheptanedioate <=> LL-2,6-Diaminoheptanedioate. N-Succinyl-LL-2,6-diaminoheptanedioate + H2O <=> Succinate + LL-2,6-Diaminoheptanedioate (R02734, EC 3.5.1.18). Catalysed by succinyl-diaminopimelate desuccinylase: dapE (ABS361_15280).
LL-2,6-Diaminoheptanedioate <=> meso-2,6-Diaminoheptanedioate (R02735, EC 5.1.1.7). Catalysed by diaminopimelate epimerase: dapF (ABS361_19210).
2-Carboxy-2,5-dihydro-5-oxofuran-2-acetate <=> 2-Oxo-2,3-dihydrofuran-5-acetate. 2-Carboxy-2,5-dihydro-5-oxofuran-2-acetate <=> 2-Oxo-2,3-dihydrofuran-5-acetate + CO2 (R03470, EC 4.1.1.44). Catalysed by 4-carboxymuconolactone decarboxylase: ABS361_18635.
2,3,4,5-Tetrahydrodipicolinate <=> (2S,4S)-4-Hydroxy-2,3,4,5-tetrahydrodipicolinate. 2,3,4,5-Tetrahydrodipicolinate + NAD+ + H2O <=> (2S,4S)-4-Hydroxy-2,3,4,5-tetrahydrodipicolinate + NADH + H+ (R04198, EC 1.17.1.8). Catalysed by 4-hydroxy-tetrahydrodipicolinate reductase: dapB (ABS361_07225), dapB (ABS361_16465).
2,3,4,5-Tetrahydrodipicolinate <=> (2S,4S)-4-Hydroxy-2,3,4,5-tetrahydrodipicolinate. 2,3,4,5-Tetrahydrodipicolinate + NADP+ + H2O <=> (2S,4S)-4-Hydroxy-2,3,4,5-tetrahydrodipicolinate + NADPH + H+ (R04199, EC 1.17.1.8). Catalysed by 4-hydroxy-tetrahydrodipicolinate reductase: dapB.
2,3,4,5-Tetrahydrodipicolinate <=> N-Succinyl-2-L-amino-6-oxoheptanedioate. Succinyl-CoA + 2,3,4,5-Tetrahydrodipicolinate + H2O <=> CoA + N-Succinyl-2-L-amino-6-oxoheptanedioate (R04365, EC 2.3.1.117). Catalysed by 2,3,4,5-tetrahydropyridine-2,6-dicarboxylate N-succinyltransferase: dapD (ABS361_15275).
Chloroacetaldehyde <=> Chloroacetic acid. Chloroacetaldehyde + NAD+ + H2O <=> Chloroacetic acid + NADH + H+ (R05286, EC 1.2.1.3). Catalysed by aldehyde dehydrogenase (NAD+): ABS361_05260, ABS361_22020.
Chloroacetic acid <=> Glycolate. Chloroacetic acid + H2O <=> Glycolate + Hydrochloric acid (R05287, EC 3.8.1.2). Catalysed by 2-haloacid dehalogenase: ABS361_12880.
2-Chloroethanol <=> Chloroacetaldehyde. 2-Chloroethanol + 2 Ferricytochrome cL <=> Chloroacetaldehyde + 2 Ferrocytochrome cL + 2 H+ (R09128, EC 1.1.2.7). Catalysed by methanol dehydrogenase (cytochrome c) subunit 2: ABS361_14985.
trans-3-Chloro-2-propene-1-ol <=> trans-3-Chloroallyl aldehyde. trans-3-Chloro-2-propene-1-ol + NAD+ <=> trans-3-Chloroallyl aldehyde + NADH + H+ (R05233, EC 1.1.1.1). Catalysed by alcohol dehydrogenase, propanol-preferring: adhP.
trans-3-Chloroallyl aldehyde <=> trans-3-Chloroacrylic acid. trans-3-Chloroallyl aldehyde + H2O <=> trans-3-Chloroacrylic acid + 2 H+ (R05237, EC 1.2.1.3). Catalysed by aldehyde dehydrogenase (NAD+): ABS361_05260, ABS361_22020.
cis-3-Chloro-2-propene-1-ol <=> cis-3-Chloroallyl aldehyde. cis-3-Chloro-2-propene-1-ol + NAD+ <=> cis-3-Chloroallyl aldehyde + NADH + H+ (R05234, EC 1.1.1.1). Catalysed by alcohol dehydrogenase, propanol-preferring: adhP.
cis-3-Chloroallyl aldehyde <=> cis-3-Chloroacrylic acid. cis-3-Chloroallyl aldehyde + H2O <=> cis-3-Chloroacrylic acid + 2 H+ (R05238, EC 1.2.1.3). Catalysed by aldehyde dehydrogenase (NAD+): ABS361_05260, ABS361_22020.
Urea-1-carboxylate <=> CO2. Urea-1-carboxylate + H2O <=> 2 CO2 + 2 Ammonia (R00005, EC 3.5.1.54). Catalysed by allophanate hydrolase: atzF (ABS361_03200).
1-Hydroxymethylnaphthalene <=> 1-Naphthaldehyde. 1-Hydroxymethylnaphthalene + NAD+ <=> 1-Naphthaldehyde + NADH + H+ (R06917, EC 1.1.1.1). Catalysed by alcohol dehydrogenase, propanol-preferring: adhP.
(2-Naphthyl)methanol <=> 2-Naphthaldehyde. (2-Naphthyl)methanol + NAD+ <=> 2-Naphthaldehyde + NADH + H+ (R06927, EC 1.1.1.1). Catalysed by alcohol dehydrogenase, propanol-preferring: adhP.
Ethanol <=> Acetaldehyde. Ethanol + 2 Ferricytochrome cL <=> Acetaldehyde + 2 Ferrocytochrome cL + 2 H+ (R09127, EC 1.1.2.7). Catalysed by methanol dehydrogenase (cytochrome c) subunit 2: ABS361_14985.
1D-chiro-Inositol <=> 1-Keto-D-chiro-inositol. 1D-chiro-Inositol + NAD+ <=> 1-Keto-D-chiro-inositol + NADH + H+ (R09951, EC 1.1.1.369). Catalysed by myo-inositol 2-dehydrogenase / D-chiro-inositol 1-dehydrogenase: iolG.
Methanesulfonic acid <=> Sulfite. Methanesulfonic acid + Reduced FMN + Oxygen <=> FMN + Sulfite + H2O + Formaldehyde (R10206, EC 1.14.14.34, 1.14.14.5). Catalysed by FMN reductase: msuE (ABS361_17080); alkanesulfonate monooxygenase: ssuD (ABS361_17090).

[Other genes on the map]
ABS361_15000: hypothetical protein [K16256]
ABS361_15015: vWA domain-containing protein [K16259]

[Modules complete in this genome]
Pentose phosphate pathway, non-oxidative phase, fructose-6P => ribose-5P (M00007)
Assimilatory sulfate reduction, sulfate => H2S (M00176)
Sulfur oxidation, SOX system, thiosulfate => sulfate (M00595)
CAM (Crassulacean acid metabolism), light (M00169)
